Galactose metabolism in an organism or community that the file does not name
Subsystem of Pseudomonas_SEED_model (YongNie-PKU/GSMM-models), a genome-scale metabolic model of an organism or community that the file does not name. It holds 14 reactions and 10 genes.
The model file names no subsystems; reactions are grouped by the subsystem or pathway that their identifiers have in BiGG, VMH, KEGG or MetaCyc, so a group may be only a fragment of its pathway.

reaction | equation | compartment | EC | gene rule | PMID
rxn02095_c0: Galactitol:NAD+ 2-oxidoreductase | NAD + Dulcose <-> NADH + H+ + D-Tagatose | cytosol_0 | 1.1.1.16 | QKJ35954.1 | -
rxn00890_c0: 3 O alpha D Galactosyl 1D myo inositol galactohydrolase | H2O + Galactinol <-> Galactose + L-Inositol | cytosol_0 | 3.2.1.22 | QKJ36000.1 | -
rxn00977_c0: Epimelibiose galactohydrolase | H2O + Epimelibiose <-> Galactose + D-Mannose | cytosol_0 | 3.2.1.22 | QKJ36000.1 | -
rxn00817_c0: melibiose galactohydrolase | H2O + Melibiose <-> D-Glucose + Galactose | cytosol_0 | 3.2.1.22 | QKJ36000.1 | -
rxn00819_c0: Galactosylglycerol galactohydrolase | H2O + Galactosylglycerol <-> Glycerol + Galactose | cytosol_0 | 3.2.1.22 | QKJ36000.1 | -
rxn02093_c0: Melibiitol galactohydrolase | H2O + Melibiitol <-> Galactose + Sorbitol | cytosol_0 | 3.2.1.22 | QKJ36000.1 | -
rxn02314_c0: ATP:D-tagatose-6-phosphate 1-phosphotransferase | ATP + D-Tagatose 6-phosphate <-> ADP + H+ + D-Tagatose 1,6-biphosphate | cytosol_0 | 2.7.1.11, 2.7.1.144, 2.7.1.56 | unknown gene and QKJ34284.1 | -
rxn02173_c0: D-Galactonate hydro-lyase | D-Galactonate -> H2O + 2-Dehydro-3-deoxy-D-galactonate | cytosol_0 | 4.2.1.6 | QKJ35029.1 or QKJ35029.1 | -
rxn02429_c0: ATP:2-dehydro-3-deoxy-galactonokinase | ATP + 2-Dehydro-3-deoxy-D-galactonate <-> ADP + H+ + 2-Dehydro-3-deoxy-D-galactonate 6-phosphate | cytosol_0 | 2.7.1.178, 2.7.1.58 | QKJ35027.1 | -
rxn00783_c0: 2 dehydro 3 deoxy D galactonate 6 phosphate D glyceraldehyde 3 phosphate lyase pyruvate forming | 2-Dehydro-3-deoxy-D-galactonate 6-phosphate <-> Pyruvate + Glyceraldehyde3-phosphate | cytosol_0 | 4.1.2.21, 4.1.2.55 | QKJ35028.1 or QKJ34008.1 | -
rxn00214_c0: UDPglucose 4-epimerase | UDP-glucose <-> UDP-galactose | cytosol_0 | 5.1.3.2 | QKJ36928.1 or QKJ34112.1 or QKJ37039.1 | -
rxn02596_c0: a-galactosidase (stachyose) | H2O + Stachyose -> Galactose + Melitose | cytosol_0 | 3.2.1.22 | QKJ36000.1 | -
rxn00818_c0: Raffinose galactohydrolase | H2O + Melitose -> Sucrose + Galactose | cytosol_0 | 3.2.1.22 | QKJ36000.1 | -
rxn03838_c0: rxn03838 | H2O + Manninotriose -> Galactose + Melibiose | cytosol_0 | 3.2.1.22 | QKJ36000.1 | -

Genes: QKJ35954.1, QKJ36000.1, QKJ34284.1, QKJ35029.1, QKJ36928.1, QKJ34112.1, QKJ37039.1, QKJ35027.1, QKJ35028.1, QKJ34008.1